Membrane bioenergetics in Rhodococcus hoagii 103S
Subsystem of EMBL GEMs Rhodococcus hoagii 103S, a genome-scale metabolic model of Rhodococcus hoagii 103S. It holds 3 reactions and 3 genes.
The model file names no subsystems; reactions are grouped by the subsystem or pathway that their identifiers have in BiGG, VMH, KEGG or MetaCyc, so a group may be only a fragment of its pathway.

1. FMN reductase  NADPH dependent (FMNRy)
   FMN + H+ + NADPH => NADP+ + Flavin mononucleotide reduced  (cytosol)

2. NADH dehydrogenase  Menaquinone 7  no proton (NADH4)
   H+ + NADH + Menaquinone 7 => NAD+ + Menaquinol 7  (cytosol)
   Genes: WP_005513131.1

3. Nitrate reductase (NTR3B)
   2 H+ [cytosol] + Nitrate [cytosol] + Menaquinol 7 [cytosol] => H2O [cytosol] + Nitrite [cytosol] + 2 H+ [extracellular space] + Menaquinone 7 [cytosol]
   Genes: WP_013416709.1 and WP_013416710.1